iHN637_Glucose (FrekMown/chemocobra): Transport
Organism: an organism or community that the file does not name
61 reactions and 86 genes.
The model file names no subsystems; reactions are grouped by the subsystem or pathway that their identifiers have in BiGG, VMH, KEGG or MetaCyc, so a group may be only a fragment of its pathway.

reaction | equation | compartment | EC | gene rule | PMID
ARBabc: L-arabinose transport via ABC system | L-Arabinose [extracellular space] + ATP [cytosol] + H2O [cytosol] => ADP [cytosol] + L-Arabinose [cytosol] + H+ [cytosol] + Phosphate [cytosol] | several | 3.6.3.17 | CLJU_RS00965 | -
ARBt2r: L-arabinose transport via proton symport | L-Arabinose [extracellular space] + H+ [extracellular space] <=> L-Arabinose [cytosol] + H+ [cytosol] | several | - | CLJU_RS00610 | -
ASNt2r: L asparagine reversible transport via proton symport | L-Asparagine [extracellular space] + H+ [extracellular space] <=> L-Asparagine [cytosol] + H+ [cytosol] | several | - | - | -
ASPt2r: L aspartate reversible transport via proton symport | L-Aspartate [extracellular space] + H+ [extracellular space] => L-Aspartate [cytosol] + H+ [cytosol] | several | - | - | -
BTDt_RR: R R  butanediol transport | R R 2 3 Butanediol [cytosol] <=> R R 2 3 Butanediol [extracellular space] | several | - | - | -
CITRt2r: Citrulline reversible transport via proton symport | L-Citrulline [extracellular space] + H+ [extracellular space] <=> L-Citrulline [cytosol] + H+ [cytosol] | several | - | - | -
CLt3r_2: Chloride transport via proton antiport (2:1) (periplasm) | 2 Chloride [extracellular space] + H+ [cytosol] <=> 2 Chloride [cytosol] + H+ [extracellular space] | several | - | - | -
COabc: Cobalt transport via ABC system | ATP [cytosol] + Co2+ [extracellular space] + H2O [cytosol] => ADP [cytosol] + Co2+ [cytosol] + H+ [cytosol] + Phosphate [cytosol] | several | - | - | -
CSNt2: Cytosine transport in via proton symport | Cytosine [extracellular space] + H+ [extracellular space] => Cytosine [cytosol] + H+ [cytosol] | several | - | CLJU_RS13800 or CLJU_RS09415 | -
CYSabc: L-cysteine transport via ABC system | ATP [cytosol] + L-Cysteine [extracellular space] + H2O [cytosol] => ADP [cytosol] + L-Cysteine [cytosol] + H+ [cytosol] + Phosphate [cytosol] | several | 3.6.3.21 | - | -
Cuabc: Copper transport via ABC system | ATP [cytosol] + Copper [extracellular space] + H2O [cytosol] => ADP [cytosol] + Copper [cytosol] + H+ [cytosol] + Phosphate [cytosol] | several | 3.6.3.4 | - | -
DALAt2r: D-alanine transport via proton symport | D-Alanine [extracellular space] + H+ [extracellular space] => D-Alanine [cytosol] + H+ [cytosol] | several | - | CLJU_RS04100 or CLJU_RS08795 | -
DSERt2: D-serine transport via proton symport | H+ [extracellular space] + D-Serine [extracellular space] => H+ [cytosol] + D-Serine [cytosol] | several | - | CLJU_RS04100 or CLJU_RS08795 | -
FE2abc: Iron (II) transport via ABC system | ATP [cytosol] + Fe2+ [extracellular space] + H2O [cytosol] => ADP [cytosol] + Fe2+ [cytosol] + H+ [cytosol] + Phosphate [cytosol] | several | - | (CLJU_RS10630 and CLJU_RS10635) or (CLJU_RS06855 and CLJU_RS06865) | -
FOLt: Folate transport via proton simport | Folate [extracellular space] + H+ [extracellular space] <=> Folate [cytosol] + H+ [cytosol] | several | - | - | -
FORt2: Formate transport in via proton symport | Formate [extracellular space] + H+ [extracellular space] => Formate [cytosol] + H+ [cytosol] | several | - | CLJU_RS18460 | -
FRUpts: D-fructose transport via PEP:Pyr PTS | D-Fructose [extracellular space] + Phosphoenolpyruvate [cytosol] => D-Fructose 1-phosphate [cytosol] + Pyruvate [cytosol] | several | - | CLJU_RS10110 or (CLJU_RS12835 and CLJU_RS12840) | -
GALCTNt2r: D-galactonate transport via proton symport, reversible | D-Galactonate [extracellular space] + H+ [extracellular space] <=> D-Galactonate [cytosol] + H+ [cytosol] | several | - | CLJU_RS06685 | -
GALURt2r: D-galacturonate transport via proton symport, reversible | D-Galacturonate [extracellular space] + H+ [extracellular space] <=> D-Galacturonate [cytosol] + H+ [cytosol] | several | - | CLJU_RS01890 | -
GALabc: D-galactose transport via ABC system | ATP [cytosol] + D-Galactose [extracellular space] + H2O [cytosol] => ADP [cytosol] + D-Galactose [cytosol] + H+ [cytosol] + Phosphate [cytosol] | several | 3.6.3.17 | CLJU_RS04410 | -
GLCNt2r: D-gluconate transport via proton symport, reversible | D-Gluconate [extracellular space] + H+ [extracellular space] <=> D-Gluconate [cytosol] + H+ [cytosol] | several | - | CLJU_RS05690 or CLJU_RS13905 or CLJU_RS00300 | -
GLCURt2r: D-glucuronate transport via proton symport, reversible | D-Glucuronate [extracellular space] + H+ [extracellular space] <=> D-Glucuronate [cytosol] + H+ [cytosol] | several | - | CLJU_RS01890 | -
GLNabc: L-glutamine transport via ABC system | ATP [cytosol] + L-Glutamine [extracellular space] + H2O [cytosol] => ADP [cytosol] + L-Glutamine [cytosol] + H+ [cytosol] + Phosphate [cytosol] | several | 3.6.3.21 | - | -
GLUabc: L-glutamate transport via ABC system | ATP [cytosol] + L-Glutamate [extracellular space] + H2O [cytosol] => ADP [cytosol] + L-Glutamate [cytosol] + H+ [cytosol] + Phosphate [cytosol] | several | 3.6.3.21 | - | -
GLUt2r: L glutamate transport via proton symport  reversible | L-Glutamate [extracellular space] + H+ [extracellular space] => L-Glutamate [cytosol] + H+ [cytosol] | several | - | CLJU_RS10210 | -
GLUt4: Na+/glutamate symport | L-Glutamate [extracellular space] + Sodium [extracellular space] => L-Glutamate [cytosol] + Sodium [cytosol] | several | - | CLJU_RS10210 | -
GLYBt2r: Glycine betaine transport via proton symport, reversible | Glycine betaine [extracellular space] + H+ [extracellular space] <=> Glycine betaine [cytosol] + H+ [cytosol] | several | - | CLJU_RS13485 or CLJU_RS13740 | -
H2td: Hydrogen transport | Hydrogen [cytosol] <=> Hydrogen [extracellular space] | several | - | - | -
HISt2r: L histidine reversible transport via proton symport | H+ [extracellular space] + L-Histidine [extracellular space] <=> H+ [cytosol] + L-Histidine [cytosol] | several | - | - | -
ILEt2r: L isoleucine reversible transport via proton symport | H+ [extracellular space] + L-Isoleucine [extracellular space] <=> H+ [cytosol] + L-Isoleucine [cytosol] | several | - | CLJU_RS08715 | -
Kabc: Potassium ABC transporter | ATP [cytosol] + H2O [cytosol] + Potassium [extracellular space] => ADP [cytosol] + H+ [cytosol] + Potassium [cytosol] + Phosphate [cytosol] | several | 3.6.3.10, 3.6.3.12 | CLJU_RS19480 and CLJU_RS19475 and CLJU_RS19470 | -
LEUt2r: L leucine reversible transport via proton symport | H+ [extracellular space] + L-Leucine [extracellular space] <=> H+ [cytosol] + L-Leucine [cytosol] | several | - | CLJU_RS08715 | -
MALTHXabc: Maltohexaose transport via ABC system | ATP [cytosol] + H2O [cytosol] + Maltohexaose [extracellular space] => ADP [cytosol] + H+ [cytosol] + Maltohexaose [cytosol] + Phosphate [cytosol] | several | - | CLJU_RS08285 | -
MALTTRabc: Maltotriose transport via ABC system | ATP [cytosol] + H2O [cytosol] + Maltotriose [extracellular space] => ADP [cytosol] + H+ [cytosol] + Maltotriose [cytosol] + Phosphate [cytosol] | several | 3.6.3 | CLJU_RS08285 | -
MALTabc: Maltose transport via ABC system | ATP [cytosol] + H2O [cytosol] + Maltose [extracellular space] => ADP [cytosol] + H+ [cytosol] + Maltose [cytosol] + Phosphate [cytosol] | several | 3.6.3.19 | CLJU_RS08285 | -
MANpts: D-mannose transport via PEP:Pyr PTS | D-Mannose [extracellular space] + Phosphoenolpyruvate [cytosol] => D-Mannose 6-phosphate [cytosol] + Pyruvate [cytosol] | several | - | CLJU_RS01445 | -
MGt5: Magnesium transport in/out via permease (no H+) | Magnesium [cytosol] <=> Magnesium [extracellular space] | several | - | CLJU_RS04500 or CLJU_RS01455 or CLJU_RS07835 or CLJU_RS10745 | -
MNabc: Manganese transport via ABC system | ATP [cytosol] + H2O [cytosol] + Manganese [extracellular space] => ADP [cytosol] + H+ [cytosol] + Manganese [cytosol] + Phosphate [cytosol] | several | 3.6.3.35 | - | -
MNt2: Manganese transport in via proton symport | H+ [extracellular space] + Manganese [extracellular space] => H+ [cytosol] + Manganese [cytosol] | several | - | CLJU_RS16930 or CLJU_RS17640 or CLJU_RS20885 or CLJU_RS07840 | -
MOBDabc: Molybdate transport via ABC system | ATP [cytosol] + H2O [cytosol] + Molybdate [extracellular space] => ADP [cytosol] + H+ [cytosol] + Molybdate [cytosol] + Phosphate [cytosol] | several | 3.6.3.29 | (CLJU_RS10870 and CLJU_RS10880 and CLJU_RS10875) or (CLJU_RS18755 and CLJU_RS18760 and CLJU_RS18765) or (CLJU_RS08460 and CLJU_RS08465) or (CLJU_RS02395 and CLJU_RS12820) or (CLJU_RS02395 and CLJU_RS10870 and CLJU_RS10880 and CLJU_RS10875) | -
NAt3_2: Sodium proton antiporter (H:NA is 2) | 2 H+ [extracellular space] + Sodium [cytosol] => 2 H+ [cytosol] + Sodium [extracellular space] | several | - | (CLJU_RS04420 and CLJU_RS04380) or (CLJU_RS04420 and CLJU_RS19870) | -
NIabc: Nickel transport via ABC system | ATP [cytosol] + H2O [cytosol] + Nickel [extracellular space] => ADP [cytosol] + H+ [cytosol] + Nickel [cytosol] + Phosphate [cytosol] | several | 3.6.3.24 | - | -
NO2t2r: Nitrite transport in via proton symport, reversible | H+ [extracellular space] + Nitrite [extracellular space] <=> H+ [cytosol] + Nitrite [cytosol] | several | - | CLJU_RS11675 | -
NO3t2: Nitrate transport in via proton symport | H+ [extracellular space] + Nitrate [extracellular space] => H+ [cytosol] + Nitrate [cytosol] | several | - | CLJU_RS11675 | -
PIabc: Phosphate transport via ABC system | ATP [cytosol] + H2O [cytosol] + Phosphate [extracellular space] => ADP [cytosol] + H+ [cytosol] + 2 Phosphate [cytosol] | several | 3.6.3.27 | pstB [CLJU_RS06095] | -
PTRCabc: Putrescine transport via ABC system | ATP [cytosol] + H2O [cytosol] + Putrescine [extracellular space] => ADP [cytosol] + H+ [cytosol] + Phosphate [cytosol] + Putrescine [cytosol] | several | 3.6.3.31 | CLJU_RS10680 and potB [CLJU_RS10675] and CLJU_RS10670 and CLJU_RS10665 | -
RIBFLVt2: Riboflavin transport in via proton symport | H+ [extracellular space] + Riboflavin [extracellular space] => H+ [cytosol] + Riboflavin [cytosol] | several | - | CLJU_RS01315 | -
RIBabc: D-ribose transport via ABC system | ATP [cytosol] + H2O [cytosol] + D-Ribose [extracellular space] => ADP [cytosol] + H+ [cytosol] + Phosphate [cytosol] + D-Ribose [cytosol] | several | 3.6.3.17 | CLJU_RS00620 and CLJU_RS00615 and CLJU_RS00625 | -
RNF: Ferredoxin:NAD oxidoreductase ( 2 protons traslocation) | Ferredoxin (reduced form 4:2) [cytosol] + 3 H+ [cytosol] + NAD+ [cytosol] <=> Ferredoxin (oxidized form 4:2) [cytosol] + 2 H+ [extracellular space] + NADH [cytosol] | several | - | CLJU_RS05590 and CLJU_RS05595 and CLJU_RS05570 and CLJU_RS05575 and CLJU_RS05585 and CLJU_RS05580 | -
SERt2r: L serine reversible transport via proton symport | H+ [extracellular space] + L-Serine [extracellular space] <=> H+ [cytosol] + L-Serine [cytosol] | several | - | CLJU_RS08795 or CLJU_RS04100 | -
SO4t2: Sulfate transport in via proton symport | H+ [extracellular space] + Sulfate [extracellular space] => H+ [cytosol] + Sulfate [cytosol] | several | - | CLJU_RS03010 or CLJU_RS10400 | -
SPMDabc: Spermidine transport via ABC system | ATP [cytosol] + H2O [cytosol] + Spermidine [extracellular space] => ADP [cytosol] + H+ [cytosol] + Phosphate [cytosol] + Spermidine [cytosol] | several | 3.6.3.31 | CLJU_RS10680 and potB [CLJU_RS10675] and CLJU_RS10670 and CLJU_RS10665 | -
SULabc: Sulfate transport via ABC system | ATP [cytosol] + H2O [cytosol] + Sulfate [extracellular space] => ADP [cytosol] + H+ [cytosol] + Phosphate [cytosol] + Sulfate [cytosol] | several | 3.6.3.25 | CLJU_c38570 | -
TAURabc: Taurine transport via ABC system | ATP [cytosol] + H2O [cytosol] + Taurine [extracellular space] => ADP [cytosol] + H+ [cytosol] + Phosphate [cytosol] + Taurine [cytosol] | several | 3.6.3.36 | CLJU_RS13065 and CLJU_RS13070 and CLJU_RS13075 | -
TRPt2r: L tryptophan reversible transport via proton symport | H+ [extracellular space] + L-Tryptophan [extracellular space] <=> H+ [cytosol] + L-Tryptophan [cytosol] | several | - | CLJU_RS14305 | -
URAt2: Uracil transport in via proton symport | H+ [extracellular space] + Uracil [extracellular space] => H+ [cytosol] + Uracil [cytosol] | several | - | CLJU_RS05270 or CLJU_RS11595 or CLJU_RS07510 | -
VALt2r: L valine reversible transport via proton symport | H+ [extracellular space] + L-Valine [extracellular space] <=> H+ [cytosol] + L-Valine [cytosol] | several | - | CLJU_RS08715 | -
XANt2: Xanthine transport in via proton symport | H+ [extracellular space] + Xanthine [extracellular space] => H+ [cytosol] + Xanthine [cytosol] | several | - | CLJU_RS11730 or CLJU_RS07415 | -
XYLabc: D-xylose transport via ABC system | ATP [cytosol] + H2O [cytosol] + D-Xylose [extracellular space] => ADP [cytosol] + H+ [cytosol] + Phosphate [cytosol] + D-Xylose [cytosol] | several | - | CLJU_c32270 | -
XYLt2: D-xylose transport in via proton symport | H+ [extracellular space] + D-Xylose [extracellular space] => H+ [cytosol] + D-Xylose [cytosol] | several | - | CLJU_RS08975 | -
ZNabc: Zinc transport via ABC system | ATP [cytosol] + H2O [cytosol] + Zinc [extracellular space] => ADP [cytosol] + H+ [cytosol] + Phosphate [cytosol] + Zinc [cytosol] | several | 3.6.3.5 | (CLJU_RS10895 and CLJU_RS15670 and CLJU_RS15665) or (CLJU_RS01960 and CLJU_RS15670 and CLJU_RS15665) or (CLJU_RS18795 and CLJU_RS15670 and CLJU_RS15665) or (CLJU_RS18655 and CLJU_RS15670 and CLJU_RS15665) | -